refData_noConstraints (opencobra/cobratoolbox): Tyrosine metabolism
Organism: Homo sapiens
121 reactions and 61 genes.

1. Hydrogen peroxide synthesis (NADPH dependent) (H2O2syn), EC 1.6.3.1
   O2 + H+ + NADPH → Hydrogen peroxide + NADP+  (cytosol)
   Genes: (DUOX1) or (DUOX2) or (DUOX1)
   Evidence: PMID 15677770, 15972824
   Note: SAB lumped reaction--first O2 goes to superoxide radical, then dismutes to H2O2

2. tyrosine 3-monooxygenase (TYR3MO2), EC 1.14.16.2
   O2 + 5,6,7,8-tetrahydrobiopterin + L-tyrosine → L-dopa + 4a-hydroxytetrahydrobiopterin  (cytosol)
   Genes: (TH) or (TH) or (TH)
   Evidence: PMID 10727395, 9920892
   Note: SAB  unlumped form based on PMID 10727395

3. 3-Hydroxy-L-tyrosine carboxy-lyase (3HLYTCL), EC 4.1.1.28
   H+ + L-dopa → CO2 + dopaminium(1+)  (cytosol)
   Genes: DDC

4. 4-(2-Aminoethyl)-1,2-benzenediol:oxygen oxidoreductase(deaminating)(flavin-containing) (42A12BOOX), EC 1.4.3.6
   H2O + O2 + dopaminium(1+) → Hydrogen peroxide + Ammonium + 3,4-Dihydroxyphenylacetaldehyde  (cytosol)
   Genes: (MAOB) or (AOC3) or (AOC1) or (AOC2) or (AOC2) or (MAOA)
   Evidence: PMID 15035803, 8920635, 9653080

5. 3,4-Dihydroxyphenylacetaldehyde:NAD+ oxidoreductase (34DHPLACOX), EC 1.2.1.5
   H2O + NAD+ + 3,4-Dihydroxyphenylacetaldehyde → 2 H+ + NADH + (3,4-dihydroxyphenyl)acetate  (cytosol)
   Genes: (ALDH3A1) or (ALDH3B2) or (ALDH1A3) or (ALDH3B1)
   Evidence: PMID 11306106, 2071588

6. 3,4-Dihydroxyphenylacetate:amet O-methyltransferase (34DHPHAMT), EC 2.1.1.6
   (3,4-dihydroxyphenyl)acetate + S-Adenosyl-L-methionine → H+ + S-Adenosyl-L-homocysteine + Homovanillate  (cytosol)
   Genes: (COMT) or (COMT)
   Evidence: PMID 1847521

7. 3-Methoxy-4-hydroxyphenylacetaldehyde:NAD+ oxidoreductase (3M4HDXPAC), EC 1.2.1.5
   H2O + NAD+ + (4-hydroxy-3-methoxyphenyl)acetaldehyde ⇌ 2 H+ + NADH + Homovanillate  (cytosol)
   Genes: (ALDH3A1) or (ALDH3B1) or (ALDH3B2) or (ALDH1A3)
   Evidence: PMID 6422947, 9732974

8. 3,4-Dihydroxyphenylacetaldehyde:NADP+ oxidoreductase (34DHPLACOX_NADP_), EC 1.2.1.5
   H2O + NADP+ + 3,4-Dihydroxyphenylacetaldehyde ⇌ 2 H+ + NADPH + (3,4-dihydroxyphenyl)acetate  (cytosol)
   Genes: (ALDH3B2) or (ALDH3B1) or (ALDH3A1)
   Evidence: PMID 11306106, 2071588

9. RE1927 (RE1927C)
   3,4-Dihydroxyphenylacetaldehyde + dopaminium(1+) ⇌ H2O + (R,S)-Norlaudanosoline  (cytosol)
   Evidence: PMID 10556560, 8891913

10. dopamine beta-monooxygenase (DOPABMO), EC 1.14.17.1
   O2 + H+ + dopaminium(1+) + L-ascorbate → H2O + Norepinephrine + dehydroascorbide(1-)  (cytosol)
   Genes: (MOXD1) or (DBH)

11. 4-[(1R)-2-Amino-1-hydroxyethyl]-1,2-benzenediol:oxygen oxidoreductase(deaminating)(flavin-containing) (41R2A1H12BOOX), EC 1.4.3.4
   H2O + O2 + Norepinephrine → Hydrogen peroxide + Ammonium + 3,4-Dihydroxymandelaldehyde  (cytosol)
   Genes: (MAOA) or (MAOB)
   Evidence: PMID 15035803, 8920635, 9653080

12. 3,4-Dihydroxyphenylethyleneglycol:NAD+ oxidoreductase (34DHOXPEGOX), EC 1.1.1.1
   H+ + NADH + 3,4-Dihydroxymandelaldehyde ⇌ NAD+ + 3,4-Dihydroxyphenylethyleneglycol  (cytosol)
   Genes: (ADH6) or (ADH4) or (ADH1B and ADH1A) or (ADH7) or (ADH1C and ADH1A) or (ADH5) or (ADHFE1) or (ADH1B and ADH1C)
   Evidence: PMID 3466164

13. 3,4-Dihydroxymandelaldehyde:NAD+ oxidoreductase (34DHXMANDACOX), EC 1.2.1.5
   H2O + NAD+ + 3,4-Dihydroxymandelaldehyde → 2 H+ + NADH + 3,4-Dihydroxymandelate  (cytosol)
   Genes: (ALDH3B1) or (ALDH3A1) or (ALDH1A3)
   Evidence: PMID 10424772, 12616643

14. 3,4-Dihydroxymandelaldehyde:NADP+ oxidoreductase (34DHXMANDACOX_NADP_), EC 1.2.1.5
   H2O + NADP+ + 3,4-Dihydroxymandelaldehyde ⇌ 2 H+ + NADPH + 3,4-Dihydroxymandelate  (cytosol)
   Genes: (ALDH3B1) or (ALDH3B2)
   Evidence: PMID 10424772, 12616643

15. noradrenaline N-methyltransferase (NORANMT), EC 2.1.1.28
   S-Adenosyl-L-methionine + Norepinephrine → H+ + S-Adenosyl-L-homocysteine + Adrenaline  (cytosol)
   Genes: PNMT

16. 4-[(1R)-1-Hydroxy-2-(methylamino)ethyl]-1,2-benzenediol:oxygen oxidoreductase(deaminating)(flavin-containing) (41R1H2MAE12BOOX), EC 1.4.3.4
   H2O + O2 + Adrenaline → Hydrogen peroxide + 3,4-Dihydroxymandelaldehyde + methylammonium  (cytosol)
   Genes: (MAOA) or (MAOB)
   Evidence: PMID 15035803, 8920635, 9653080

17. Methylamine oxidase (MAOX), EC 1.4.3.6
   H2O + O2 + methylammonium → Hydrogen peroxide + Ammonium + formaldehyde  (cytosol)
   Genes: (AOC3) or (AOC1) or (AOC2) or (AOC2)
   Evidence: PMID 11136547, 14715500, 9131641

18. formaldehyde dehydrogenase (FALDH), EC 1.2.1.1
   NAD+ + formaldehyde + Reduced glutathione ⇌ H+ + NADH + S-formylglutathionate(1-)  (cytosol)
   Genes: ADH5
   Evidence: PMID 4436331, 8460164

19. S-Formylglutathione hydralase (SFGTH), EC 3.1.2.12
   H2O + S-formylglutathionate(1-) → H+ + Formate + Reduced glutathione  (cytosol)
   Genes: ESD
   Evidence: PMID 4436331, 8460164

20. RE1916 (RE1916C), EC 2.5.1.18
   Reduced glutathione + L-dopaquinone ⇌ 5-S-glutathionyl-L-DOPA  (cytosol)
   Evidence: PMID 10903891

21. RE2296 (RE2296C), EC 2.5.1.18
   Reduced glutathione + dopamine o-quinone ⇌ 5-S-glutathionyl-dopamine  (cytosol)
   Evidence: PMID 10903891, 9164836

22. RE2522 (RE2522C), EC 2.5.1.18
   Reduced glutathione + adrenochrome ⇌ 5-S-glutathionyl-adrenochrome hydroquinone  (cytosol)
   Evidence: PMID 9038184, 9164836

23. RE2523 (RE2523C), EC 2.5.1.18
   Reduced glutathione + noradrenochrome ⇌ 5-S-glutathionyl-noradrenochrome hydroquinone  (cytosol)
   Evidence: PMID 9038184, 9164836

24. RE2524 (RE2524C), EC 2.5.1.18
   Reduced glutathione + L-dopachromate ⇌ 5-S-glutathionyl-dopachrome hydroquinone  (cytosol)
   Evidence: PMID 10903891

25. RE2525 (RE2525C), EC 2.5.1.18
   Reduced glutathione + dopaminochrome ⇌ 5-S-glutathionyl-aminochrome reduced  (cytosol)
   Evidence: PMID 10783391, 12042665, 12618591, 12720545, 14742434, 1885604, 2034681, 2345169, 7587384, 7789971, 8276420, 8307579, 8473333, 8617495, 8703034, 9278457, 9396740, 9417084, 9480897, 9503014

26. RE2130 (RE2130C)
   dopaminium(1+) + formaldehyde ⇌ H2O + 6,7-dihydroxy-1,2,3,4-tetrahydroisoquinoline  (cytosol)
   Evidence: PMID 8891913

27. RE2131 (RE2131C)
   Adrenaline + formaldehyde ⇌ H2O + H+ + N-methyl-4,6,7-trihydroxy-1,2,3,4-tetrahydroisoquinoline  (cytosol)
   Evidence: PMID 8891913

28. RE2132 (RE2132C)
   Norepinephrine + formaldehyde ⇌ H2O + 4,6,7-trihydroxy-1,2,3,4-tetrahydroisoquinoline  (cytosol)
   Evidence: PMID 8891913

29. S-Adenosyl-L-methionine:catechol O-methyltransferase (SALMCOM2), EC 2.1.1.6
   S-Adenosyl-L-methionine + Adrenaline → H+ + S-Adenosyl-L-homocysteine + Metanephrine  (cytosol)
   Genes: COMTD1
   Evidence: PMID 7897657
   Note: copied SAB's original NJ

30. RN0013 (RN0013C), EC 2.1.1.13
   Adrenaline → 5 H+ + adrenochrome  (cytosol)

31. RE2520 (RE2520C), EC 1.6.5.5
   NADPH + 2 adrenochrome ⇌ H+ + NADP+ + 2 adrenochrome o-semiquinone  (cytosol)
   Evidence: PMID 9164836

32. Norepinephrine Sulfotransferase (NRPPHRSULT), EC 2.8.2.1
   (2R,3S,4R,5R)-5-(6-amino-9H-purin-9-yl)-4-hydroxy-2-({[(sulfonatooxy)phosphinato]oxy}methyl)oxolan-3-yl phosphate + Norepinephrine → H+ + adenosine 3',5'-bismonophosphate(4-) + Sulfate derivative of norepinephrine  (cytosol)
   Genes: (SULT1A3) or (SULT1A3) or (SULT1A3)
   Evidence: PMID 11535246, 15293241
   Note: RS/TV (6/14/05)

33. S-Adenosyl-L-methionine:catechol O-methyltransferase (SALMCOM), EC 2.1.1.6
   S-Adenosyl-L-methionine + Norepinephrine → H+ + S-Adenosyl-L-homocysteine + L-Normetanephrine  (cytosol)
   Genes: (COMT) or (COMTD1) or (COMT)

34. monoamine oxidase (L-Normetanephrine) (MAOLNOR), EC 1.4.3.4
   H2O + O2 + L-Normetanephrine → Hydrogen peroxide + Ammonium + 3-Methoxy-4-hydroxyphenylglycolaldehyde  (cytosol)
   Genes: (MAOA) or (MAOB)
   Evidence: PMID 15035803, 8920635, 9653080

35. 3-Methoxy-4-hydroxyphenylglycolaldehyde:NAD+ oxidoreductase (3MOX4HOXPGALDOX), EC 1.2.1.5
   H2O + NAD+ + 3-Methoxy-4-hydroxyphenylglycolaldehyde → 2 H+ + NADH + 3-Methoxy-4-hydroxymandelate  (cytosol)
   Genes: (ALDH3B2) or (ALDH1A3) or (ALDH3B1) or (ALDH3A1)

36. 3-Methoxy-4-hydroxyphenylglycolaldehyde:NADP+ oxidoreductase (3MOX4HOXPGALDOX_NADP_), EC 1.2.1.5
   H2O + NADP+ + 3-Methoxy-4-hydroxyphenylglycolaldehyde ⇌ 2 H+ + NADPH + 3-Methoxy-4-hydroxymandelate  (cytosol)
   Genes: (ALDH3B2) or (ALDH1A3) or (ALDH3B1) or (ALDH3A1)

37. Dopamine:amet O-methyltransferase (DOPAMT), EC 2.1.1.6
   S-Adenosyl-L-methionine + dopaminium(1+) → H+ + S-Adenosyl-L-homocysteine + 3-Methoxytyramine  (cytosol)
   Genes: (COMT) or (COMT)
   Evidence: PMID 1847521

38. 3-Methoxytyramine:oxygen oxidoreductase (deaminating) (3MOXTYROX), EC 1.4.3.4
   H2O + O2 + 3-Methoxytyramine → Hydrogen peroxide + Ammonium + (4-hydroxy-3-methoxyphenyl)acetaldehyde  (cytosol)
   Genes: (MAOA) or (MAOB)
   Evidence: PMID 10867119

39. RE1925 (RE1925C)
   3-Methoxytyramine + acetaldehyde ⇌ H2O + N-methylsalsolinol  (cytosol)
   Evidence: PMID 10556560, 8891913

40. Dopamine Sulfotransferase (DOPASULT), EC 2.8.2.1
   (2R,3S,4R,5R)-5-(6-amino-9H-purin-9-yl)-4-hydroxy-2-({[(sulfonatooxy)phosphinato]oxy}methyl)oxolan-3-yl phosphate + dopaminium(1+) → H+ + adenosine 3',5'-bismonophosphate(4-) + dopamine 3-O-sulfate  (cytosol)
   Genes: (SULT1A2) or (SULT1A1) or (SULT1A2) or (SULT1A3) or (SULT1A1) or (SULT1A3) or (SULT1A1) or (SULT1A1) or (SULT1A3) or (SULT1A1)
   Evidence: PMID 11535246, 15293241
   Note: RS/TV (6/14/2005)

41. RE1918 (RE1918C)
   dopaminium(1+) + acetaldehyde ⇌ H2O + (-)-Salsolinol  (cytosol)
   Evidence: PMID 10556560, 8891913

42. RE1922 (RE1922C), EC 2.1.1.6
   S-Adenosyl-L-methionine + (-)-Salsolinol → H+ + S-Adenosyl-L-homocysteine + (-)-Salsoline  (cytosol)
   Evidence: PMID 10556560, 8891913

43. RE1923 (RE1923C), EC 2.1.1.6
   S-Adenosyl-L-methionine + (-)-Salsolinol → H+ + S-Adenosyl-L-homocysteine + N-methylsalsolinol  (cytosol)
   Evidence: PMID 10556560, 8891913

44. RE2384 (RE2384C)
   S-Adenosyl-L-methionine + (-)-Salsolinol → H+ + S-Adenosyl-L-homocysteine + (R)-1,2-dimethyl-5,6-dihydroxy-tetrahydroisoquinoline  (cytosol)
   Evidence: PMID 11008878

45. RE1919 (RE1919C)
   pyruvate + dopaminium(1+) ⇌ H2O + salsolinol 1-carboxylate  (cytosol)
   Evidence: PMID 10556560, 8891914

46. RE1920 (RE1920C), EC 2.1.1.6
   S-Adenosyl-L-methionine + salsolinol 1-carboxylate → H+ + S-Adenosyl-L-homocysteine + salsoline-1-carboxylate  (cytosol)
   Evidence: PMID 10556560, 8891913

47. RE1921 (RE1921C), EC 4.1.1.28
   salsolinol 1-carboxylate ⇌ 2 H+ + CO2 + 1,2-dehydrosalsolinol  (cytosol)
   Evidence: PMID 10556560, 8891913

48. RE3095 (RE3095C), EC 1.11.1.7
   Hydrogen peroxide + dopaminium(1+) ⇌ 2 H2O + dopamine o-quinone  (cytosol)
   Genes: (TPO) or (PRDX6)
   Evidence: PMID 9164836

49. Tyrosine:dopa oxidase (dopaquinone producing 2) (TYRDOPO3), EC 1.14.18.1
   O2 + 2 L-dopa → 2 H2O + 2 L-dopaquinone  (cytosol)
   Genes: TYR
   Evidence: PMID 5294951

50. Dopaquinone isomerase 1 (DOPAQNISO1)
   L-dopaquinone ⇌ H+ + 2-Carboxy-2,3-dihydro-5,6-dihydroxyindole  (cytosol)
   Evidence: PMID 5294951

51. L-dopachrome isomerase 1 (DOPACHRMISO), EC 1.14.18.1
   O2 + 2 2-Carboxy-2,3-dihydro-5,6-dihydroxyindole → 2 H2O + 2 L-dopachromate  (cytosol)
   Genes: TYR
   Evidence: PMID 5294951

52. Dopachrome tautomerase (DCT), EC 5.3.3.12
   L-dopachromate ⇌ 5,6-dihydroxyindole-2-carboxylate  (cytosol)
   Genes: DCT
   Evidence: PMID 8148378
   Note: ISOMERASE SAB added EC and adjusted compounds for balance

53. Tyrosinase (TYRASE)
   5,6-dihydroxyindole-2-carboxylate → Melanin  (cytosol)
   Genes: TYRP1
   Evidence: PMID 9434945
   Note: SAB This reaction is probably supposed to be a polymerization, but the details are not known.

54. RE3201 (RE3201C), EC 1.14.18.1
   O2 + 5,6-dihydroxyindole-2-carboxylate → Hydrogen peroxide + 5,6-indolequinone-2-carboxylate  (cytosol)
   Evidence: PMID 11171088

55. RE1653 (RE1653C), EC 1.6.5.5
   NADPH + 2 L-dopachromate ⇌ H+ + NADP+ + 2 dopachrome o-semiquinone  (cytosol)
   Evidence: PMID 10903891, 12582999

56. RE3198 (RE3198C)
   H+ + NADH + L-dopachromate ⇌ NAD+ + 2-Carboxy-2,3-dihydro-5,6-dihydroxyindole  (cytosol)
   Evidence: PMID 11744399

57. RE1915 (RE1915C)
   L-cysteine + L-dopaquinone ⇌ 5-S-cysteinyldopa  (cytosol)
   Evidence: PMID 8819121, 8931873

58. RE1917 (RE1917C)
   L-dopaquinone + 5-S-cysteinyldopa ⇌ L-dopa + 5-(S-L-cysteinyl)-dopaquinone  (cytosol)
   Evidence: PMID 10903891

59. RE2122 (RE2122C), EC 2.1.1.6
   S-Adenosyl-L-methionine + L-dopa → H+ + S-Adenosyl-L-homocysteine + 3-O-methyldopa  (cytosol)
   Evidence: PMID 12075857

60. L-Tyrosine carboxy-lyase (TYRCBOX), EC 4.1.1.28
   H+ + L-tyrosine → CO2 + tyraminium  (cytosol)
   Genes: DDC
   Evidence: PMID 6131938
   Note: SAB  KEGG also says EC 4.1.1.28

61. Tyramine Sulfotransferase (TYMSULT), EC 2.8.2.1
   (2R,3S,4R,5R)-5-(6-amino-9H-purin-9-yl)-4-hydroxy-2-({[(sulfonatooxy)phosphinato]oxy}methyl)oxolan-3-yl phosphate + tyraminium → H+ + adenosine 3',5'-bismonophosphate(4-) + Tyramine O-sulfate  (cytosol)
   Genes: (SULT1A3) or (SULT1A3) or (SULT1A1) or (SULT1A1) or (SULT1A1) or (SULT1A3) or (SULT1A1) or (SULT1A1)
   Evidence: PMID 11535246, 15293241
   Note: TV/RS (6/14/05)

62. Tyramine:oxygen oxidoreductase(deaminating)(flavin-containing) (cytosol) (TYROXDAc), EC 1.4.3.6
   H2O + O2 + tyraminium → Hydrogen peroxide + Ammonium + (4-hydroxyphenyl)acetaldehyde  (cytosol)
   Genes: (MAOA) or (MAOB)
   Evidence: PMID 11336106, 14697899, 8255365
   Note: SAB also 1.4.3.4

63. 4-Hydroxyphenylacetaldehyde:NADP+ oxidoreductase (4HOXPACDOX_NADP_), EC 1.2.1.5
   H2O + NADP+ + (4-hydroxyphenyl)acetaldehyde ⇌ 2 H+ + NADPH + 4-hydroxyphenylacetate  (cytosol)
   Genes: (ALDH3B2) or (ALDH1A3) or (ALDH3B1) or (ALDH3A1)
   Evidence: PMID 3753983

64. RE2049 (RE2049C)
   4-hydroxyphenylacetate + Nitrite ⇌ 2 H+ + 4-hydroxy-3-nitrophenylacetate  (cytosol)
   Evidence: PMID 9586954

65. RE2124 (RE2124C), EC 2.1.1.6
   S-Adenosyl-L-methionine + tyraminium → H+ + S-Adenosyl-L-homocysteine + N-methyltyraminium  (cytosol)
   Evidence: PMID 10552930, 9813302

66. Tyrosine:dopa oxidase (TYRDOPO), EC 1.14.18.1
   O2 + 2 L-tyrosine → 2 L-dopa  (cytosol)
   Genes: TYR
   Evidence: PMID 5294951

67. tyrosine transaminase (TYRTA), EC 2.6.1.5
   2-Oxoglutarate + L-tyrosine ⇌ 3-(4-hydroxyphenyl)pyruvate + L-glutamate(1-)  (cytosol)
   Genes: (GOT1) or (TAT)

68. 4-Hydroxyphenylpyruvate:oxygen oxidoreductase (34HPPOR), EC 1.13.11.27
   O2 + 3-(4-hydroxyphenyl)pyruvate → CO2 + homogentisate  (cytosol)
   Genes: HPD

69. Homogentisate:oxygen 1,2-oxidoreductase (decyclizing) (HGNTOR), EC 1.13.11.5
   O2 + homogentisate → H+ + 4-maleylacetoacetate  (cytosol)
   Genes: HGD

70. maleylacetoacetate isomerase (MACACI), EC 5.2.1.2
   4-maleylacetoacetate → 4-fumarylacetoacetate(2-)  (cytosol)
   Genes: (GSTZ1) or (GSTZ1) or (GSTZ1)
   Evidence: PMID 10373324

71. fumarylacetoacetase (FUMAC), EC 3.7.1.2
   H2O + 4-fumarylacetoacetate(2-) → H+ + acetoacetate + Fumarate  (cytosol)
   Genes: FAH

72. tyrosine transaminase, mitochondrial (TYRTAm), EC 2.6.1.5
   2-Oxoglutarate + L-tyrosine ⇌ 3-(4-hydroxyphenyl)pyruvate + L-glutamate(1-)  (mitochondrion)
   Genes: (TAT) or (GOT2)
   Evidence: PMID 1973834

73. RE0908 (RE0908G), EC 3.1.6.2
   H2O + 3,3'-diiodo-L-thyronine 4'-O-sulfate ⇌ H+ + sulfate + 3,3'-diiodo-L-thyronine  (Golgi apparatus)
   Genes: STS
   Evidence: PMID 11861502, 2765556, 3988241, 7263841, 8767510

74. RE0916 (RE0916G), EC 3.1.6.2
   H2O + 3',5'-diiodo-L-thyronine 4'-O-sulfate ⇌ H+ + sulfate + 3',5'-diiodo-L-thyronine  (Golgi apparatus)
   Genes: STS
   Evidence: PMID 11861502, 2765556, 3988241, 7263841, 8767510

75. RE0918 (RE0918G), EC 3.1.6.2
   H2O + 3'-monoiodo-L-thyronine 4'-O-sulfate ⇌ H+ + sulfate + 3'-monoiodo-L-thyronine  (Golgi apparatus)
   Genes: STS
   Evidence: PMID 11861502, 2765556, 3988241, 7263841, 8767510

76. RE0908 (RE0908R), EC 3.1.6.2
   H2O + 3,3'-diiodo-L-thyronine 4'-O-sulfate ⇌ H+ + sulfate + 3,3'-diiodo-L-thyronine  (endoplasmic reticulum)
   Genes: STS
   Evidence: PMID 11861502, 2765556, 3988241, 7263841, 8767510

77. RE0923 (RE0923R), EC 2.4.1.17
   UDP-D-glucuronate + 3,3'-diiodo-L-thyronine → H+ + UDP + 3,3'-diiodo-L-thyronine-beta-D-glucuronoside  (endoplasmic reticulum)
   Genes: (UGT1A9) or (UGT2B11) or (UGT2B17) or (UGT2B4) or (UGT2B7) or (UGT1A6) or (UGT1A4) or (UGT1A3) or (UGT1A5) or (UGT2B10) or (UGT2B15) or (UGT2B28) or (UGT1A7) or (UGT1A10) or (UGT1A1)
   Evidence: PMID 7263841

78. RE0916 (RE0916R), EC 3.1.6.2
   H2O + 3',5'-diiodo-L-thyronine 4'-O-sulfate ⇌ H+ + sulfate + 3',5'-diiodo-L-thyronine  (endoplasmic reticulum)
   Genes: STS
   Evidence: PMID 11861502, 2765556, 3988241, 7263841, 8767510

79. RE0919 (RE0919R), EC 2.4.1.17
   UDP-D-glucuronate + 3',5'-diiodo-L-thyronine → H+ + UDP + 3',5'-diiodo-L-thyronine-beta-D-glucuronoside  (endoplasmic reticulum)
   Genes: (UGT1A9) or (UGT2B11) or (UGT2B17) or (UGT2B4) or (UGT2B7) or (UGT1A6) or (UGT1A4) or (UGT1A3) or (UGT1A5) or (UGT2B10) or (UGT2B15) or (UGT2B28) or (UGT1A7) or (UGT1A10) or (UGT1A1)
   Evidence: PMID 3988241, 7263841, 8333863

80. RE0918 (RE0918R), EC 3.1.6.2
   H2O + 3'-monoiodo-L-thyronine 4'-O-sulfate ⇌ H+ + sulfate + 3'-monoiodo-L-thyronine  (endoplasmic reticulum)
   Genes: STS
   Evidence: PMID 11861502, 2765556, 3988241, 7263841, 8767510

81. RE0916 (RE0916C), EC 3.1.6.2
   H2O + 3',5'-diiodo-L-thyronine 4'-O-sulfate ⇌ H+ + sulfate + 3',5'-diiodo-L-thyronine  (cytosol)
   Evidence: PMID 11861502, 2765556, 3988241, 7263841, 8767510

82. RE0919 (RE0919C), EC 2.4.1.17
   UDP-D-glucuronate + 3',5'-diiodo-L-thyronine → H+ + UDP + 3',5'-diiodo-L-thyronine-beta-D-glucuronoside  (cytosol)
   Genes: UGT1A1
   Evidence: PMID 3988241, 7263841, 8333863

83. RE0908 (RE0908C), EC 3.1.6.2
   H2O + 3,3'-diiodo-L-thyronine 4'-O-sulfate ⇌ H+ + sulfate + 3,3'-diiodo-L-thyronine  (cytosol)
   Evidence: PMID 11861502, 2765556, 3988241, 7263841, 8767510

84. RE0912 (RE0912C)
   (2R,3S,4R,5R)-5-(6-amino-9H-purin-9-yl)-4-hydroxy-2-({[(sulfonatooxy)phosphinato]oxy}methyl)oxolan-3-yl phosphate + 3,3'-diiodo-L-thyronine → H+ + adenosine 3',5'-bismonophosphate(4-) + 3,3'-diiodo-L-thyronine 4'-O-sulfate  (cytosol)
   Genes: (SULT4A1) or (SULT1A3)
   Evidence: PMID 10199779, 11397879, 12039030, 8767510, 9463486

85. RE0923 (RE0923C), EC 2.4.1.17
   UDP-D-glucuronate + 3,3'-diiodo-L-thyronine → H+ + UDP + 3,3'-diiodo-L-thyronine-beta-D-glucuronoside  (cytosol)
   Genes: UGT1A1
   Evidence: PMID 7263841

86. RE0918 (RE0918C), EC 3.1.6.2
   H2O + 3'-monoiodo-L-thyronine 4'-O-sulfate ⇌ H+ + sulfate + 3'-monoiodo-L-thyronine  (cytosol)
   Evidence: PMID 11861502, 2765556, 3988241, 7263841, 8767510

87. RE0920 (RE0920R), EC 2.4.1.17
   UDP-D-glucuronate + L-thyroxine → H+ + UDP + 3,5,3',5'-tetraiodo-L-thyronine-beta-D-glucuronoside  (endoplasmic reticulum)
   Genes: (UGT1A9) or (UGT2B11) or (UGT2B17) or (UGT2B4) or (UGT2B7) or (UGT1A6) or (UGT1A4) or (UGT1A3) or (UGT1A5) or (UGT2B10) or (UGT2B15) or (UGT2B28) or (UGT1A7) or (UGT1A10) or (UGT1A1)
   Evidence: PMID 7263841, 8405382

88. RE0921 (RE0921C), EC 2.4.1.17
   UDP-D-glucuronate + 3,3',5' - triiodothyronine → H+ + UDP + 3,3',5'-triiodo-L-thyronine-beta-D-glucuronoside  (cytosol)
   Genes: UGT1A1
   Evidence: PMID 1339448, 7263841, 8405382

89. RE0921 (RE0921R), EC 2.4.1.17
   UDP-D-glucuronate + 3,3',5' - triiodothyronine → H+ + UDP + 3,3',5'-triiodo-L-thyronine-beta-D-glucuronoside  (endoplasmic reticulum)
   Genes: (UGT1A9) or (UGT2B11) or (UGT2B17) or (UGT2B4) or (UGT2B7) or (UGT1A6) or (UGT1A4) or (UGT1A3) or (UGT1A5) or (UGT2B10) or (UGT2B15) or (UGT2B28) or (UGT1A7) or (UGT1A10) or (UGT1A1)
   Evidence: PMID 1339448, 7263841, 8405382

90. RE0922 (RE0922R), EC 2.4.1.17
   UDP-D-glucuronate + 3,3',5-triiodo-L-thyronine → H+ + UDP + 3,5,3'-triiodo-L-thyronine-beta-D-glucuronoside  (endoplasmic reticulum)
   Genes: (UGT1A9) or (UGT2B11) or (UGT2B17) or (UGT2B4) or (UGT2B7) or (UGT1A6) or (UGT1A4) or (UGT1A3) or (UGT1A5) or (UGT2B10) or (UGT2B15) or (UGT2B28) or (UGT1A7) or (UGT1A10) or (UGT1A1)
   Evidence: PMID 7263841, 8405382

91. RE0924 (RE0924C), EC 2.4.1.17
   UDP-D-glucuronate + 3,5,3',5'-tetraiodothyroacetate → H+ + UDP + 3,5,3',5'-tetraiodothyroacetate-beta-D-glucuronoside  (cytosol)
   Genes: UGT1A1
   Evidence: PMID 3090812, 7364927, 8070342, 9633995

92. RE0924 (RE0924R), EC 2.4.1.17
   UDP-D-glucuronate + 3,5,3',5'-tetraiodothyroacetate → H+ + UDP + 3,5,3',5'-tetraiodothyroacetate-beta-D-glucuronoside  (endoplasmic reticulum)
   Genes: (UGT1A9) or (UGT2B11) or (UGT2B17) or (UGT2B4) or (UGT2B7) or (UGT1A6) or (UGT1A4) or (UGT1A3) or (UGT1A5) or (UGT2B10) or (UGT2B15) or (UGT2B28) or (UGT1A7) or (UGT1A10) or (UGT1A1)
   Evidence: PMID 3090812, 7364927, 8070342, 9633995

93. RE0925 (RE0925C), EC 2.4.1.17
   UDP-D-glucuronate + 3,3',5'-triiodothyroacetate → H+ + UDP + 3,3',5'-triiodothyroacetate-beta-D-glucuronoside  (cytosol)
   Genes: UGT1A1
   Evidence: PMID 2229315, 8070342, 9633995

94. RE0925 (RE0925R), EC 2.4.1.17
   UDP-D-glucuronate + 3,3',5'-triiodothyroacetate → H+ + UDP + 3,3',5'-triiodothyroacetate-beta-D-glucuronoside  (endoplasmic reticulum)
   Genes: (UGT1A9) or (UGT2B11) or (UGT2B17) or (UGT2B4) or (UGT2B7) or (UGT1A6) or (UGT1A4) or (UGT1A3) or (UGT1A5) or (UGT2B10) or (UGT2B15) or (UGT2B28) or (UGT1A7) or (UGT1A10) or (UGT1A1)
   Evidence: PMID 2229315, 8070342, 9633995

95. RE0927 (RE0927C), EC 2.4.1.17
   UDP-D-glucuronate + 3,5,3'-triiodothyroacetate → H+ + UDP + 3,5,3'-triiodothyroacetate-beta-D-glucuronoside  (cytosol)
   Genes: UGT1A1
   Evidence: PMID 2229315, 8070342, 9633995

96. RE0927 (RE0927R), EC 2.4.1.17
   UDP-D-glucuronate + 3,5,3'-triiodothyroacetate → H+ + UDP + 3,5,3'-triiodothyroacetate-beta-D-glucuronoside  (endoplasmic reticulum)
   Genes: (UGT1A9) or (UGT2B11) or (UGT2B17) or (UGT2B4) or (UGT2B7) or (UGT1A6) or (UGT1A4) or (UGT1A3) or (UGT1A5) or (UGT2B10) or (UGT2B15) or (UGT2B28) or (UGT1A7) or (UGT1A10) or (UGT1A1)
   Evidence: PMID 2229315, 8070342, 9633995

97. RE0928 (RE0928C), EC 2.4.1.17
   UDP-D-glucuronate + 3',5'-diiodothyroacetate → H+ + UDP + 3',5'-diiodothyroacetate-beta-D-glucuronoside  (cytosol)
   Genes: UGT1A1
   Evidence: PMID 2627761, 7410532, 8070342, 9633995

98. RE0928 (RE0928R), EC 2.4.1.17
   UDP-D-glucuronate + 3',5'-diiodothyroacetate → H+ + UDP + 3',5'-diiodothyroacetate-beta-D-glucuronoside  (endoplasmic reticulum)
   Genes: (UGT1A9) or (UGT2B11) or (UGT2B17) or (UGT2B4) or (UGT2B7) or (UGT1A6) or (UGT1A4) or (UGT1A3) or (UGT1A5) or (UGT2B10) or (UGT2B15) or (UGT2B28) or (UGT1A7) or (UGT1A10) or (UGT1A1)
   Evidence: PMID 2627761, 7410532, 8070342, 9633995

99. RE1651 (RE1651C), EC 1.6.5.5
   H+ + NADPH + 2 dopaminochrome ⇌ NADP+ + 2 aminochrome o-semiquinone  (cytosol)

100. RE1916 (RE1916X), EC 2.5.1.18
   Reduced glutathione + L-dopaquinone ⇌ 5-S-glutathionyl-L-DOPA  (peroxisome)
   Genes: GSTK1
   Evidence: PMID 10903891

101. RE2521 (RE2521C), EC 1.6.5.5
   NADPH + 2 noradrenochrome ⇌ H+ + NADP+ + 2 noradrenochrome o-semiquinone  (cytosol)
   Evidence: PMID 9164836

102. RE2522 (RE2522X), EC 2.5.1.18
   Reduced glutathione + adrenochrome ⇌ 5-S-glutathionyl-adrenochrome hydroquinone  (peroxisome)
   Genes: GSTK1
   Evidence: PMID 9038184, 9164836

103. RE2523 (RE2523X), EC 2.5.1.18
   Reduced glutathione + noradrenochrome ⇌ 5-S-glutathionyl-noradrenochrome hydroquinone  (peroxisome)
   Genes: GSTK1
   Evidence: PMID 9038184, 9164836

104. RE2524 (RE2524X), EC 2.5.1.18
   Reduced glutathione + L-dopachromate ⇌ 5-S-glutathionyl-dopachrome hydroquinone  (peroxisome)
   Genes: GSTK1
   Evidence: PMID 10903891

105. RE2525 (RE2525X), EC 2.5.1.18
   Reduced glutathione + dopaminochrome ⇌ 5-S-glutathionyl-aminochrome reduced  (peroxisome)
   Genes: GSTK1
   Evidence: PMID 10783391, 12042665, 12618591, 12720545, 14742434, 1885604, 2034681, 2345169, 7587384, 7789971, 8276420, 8307579, 8473333, 8617495, 8703034, 9278457, 9396740, 9417084, 9480897, 9503014

106. RE3095 (RE3095L), EC 1.11.1.7
   Hydrogen peroxide + dopaminium(1+) ⇌ 2 H2O + dopamine o-quinone  (lysosome)
   Genes: (MPO) or (PRDX6)
   Evidence: PMID 9164836

107. RE3095 (RE3095X), EC 1.11.1.7
   Hydrogen peroxide + dopaminium(1+) ⇌ 2 H2O + dopamine o-quinone  (peroxisome)
   Evidence: PMID 9164836

108. RE2296 (RE2296X), EC 2.5.1.18
   Reduced glutathione + dopamine o-quinone ⇌ 5-S-glutathionyl-dopamine  (peroxisome)
   Genes: GSTK1
   Evidence: PMID 10903891, 9164836

109. RE3233 (RE3233C), EC 1.14.18.1
   O2 + Hordenine → H2O + N,N-dimethyldopaminequinone  (cytosol)
   Evidence: PMID 10620346

110. RE3263 (RE3263C)
   N,N-dimethyldopaminequinone ⇌ 2 H+ + N,N-dimethylindoliumolate  (cytosol)
   Evidence: PMID 10620346

111. RE3233 (RE3233G), EC 1.14.18.1
   Hordenine + O2 → H2O + N,N-dimethyldopaminequinone  (Golgi apparatus)
   Genes: TYR
   Evidence: PMID 10620346

112. RE3233 (RE3233L), EC 1.14.18.1
   O2 + Hordenine → H2O + N,N-dimethyldopaminequinone  (lysosome)
   Genes: TYR
   Evidence: PMID 10620346

113. RN0014 (RN0014R), EC 2.1.1.13
   Norepinephrine → 5 H+ + noradrenochrome  (endoplasmic reticulum)

114. Iodide:hydrogen-peroxide oxidoreductase 2 (IDHPOXOX2b), EC 1.11.1.8
   3-iodo-L-tyrosine + 2 Iodine → H+ + iodide + 3,5-diiodo-L-tyrosine  (cytosol)
   Genes: (TPO) or (TPO) or (TPO) or (TPO) or (TPO)
   Evidence: PMID 2997169
   Note: SAB H + I instead of HI

115. Iodide:hydrogen-peroxide oxidoreductase 3 (IDHPOXOX3), EC 1.11.1.8
   Hydrogen peroxide + 3-iodo-L-tyrosine + 3,5-diiodo-L-tyrosine → 2 H2O + 2-aminoacrylic acid + 3,3',5-triiodo-L-thyronine  (cytosol)
   Genes: (TPO) or (TPO) or (TPO) or (TPO) or (TPO)
   Evidence: PMID 2997169, 3153466, 3475693

116. Triiodothyronine Sulfotransferase (TRIODTHYSULT), EC 2.8.2.1
   (2R,3S,4R,5R)-5-(6-amino-9H-purin-9-yl)-4-hydroxy-2-({[(sulfonatooxy)phosphinato]oxy}methyl)oxolan-3-yl phosphate + 3,3',5-triiodo-L-thyronine → H+ + adenosine 3',5'-bismonophosphate(4-) + Triiodothyronine sulfate  (cytosol)
   Genes: (SULT1A1) or (SULT1A1) or (SULT1A1) or (SULT1A1) or (SULT1A1) or (SULT1A3)
   Evidence: PMID 11535246, 15293241
   Note: RS/TV (6/14/05)

117. RE0922 (RE0922C), EC 2.4.1.17
   UDP-D-glucuronate + 3,3',5-triiodo-L-thyronine → H+ + UDP + 3,5,3'-triiodo-L-thyronine-beta-D-glucuronoside  (cytosol)
   Genes: UGT1A1
   Evidence: PMID 7263841, 8405382

118. Iodide:hydrogen-peroxide oxidoreductase 4 (IDHPOXOX4), EC 1.11.1.8
   Hydrogen peroxide + 2 3,5-diiodo-L-tyrosine → 2 H2O + 2-aminoacrylic acid + L-thyroxine  (cytosol)
   Genes: (TPO) or (TPO) or (TPO) or (TPO) or (TPO)
   Evidence: PMID 2997169, 3153466, 3475693

119. RE0920 (RE0920C), EC 2.4.1.17
   UDP-D-glucuronate + L-thyroxine → H+ + UDP + 3,5,3',5'-tetraiodo-L-thyronine-beta-D-glucuronoside  (cytosol)
   Genes: UGT1A1
   Evidence: PMID 7263841, 8405382

120. thyroid peroxidase (THYPX), EC 1.11.1.7
   Hydrogen peroxide + 2 H+ + 2 iodide → 2 H2O + 2 Iodine  (cytosol)
   Genes: (TPO) or (TPO) or (TPO) or (TPO) or (TPO)
   Evidence: PMID 3153466, 3475693

121. Iodide:hydrogen-peroxide oxidoreductase (IDHPOXOXb), EC 1.11.1.8
   2 Iodine + L-tyrosine → H+ + iodide + 3-iodo-L-tyrosine  (cytosol)
   Genes: (TPO) or (TPO) or (TPO) or (TPO) or (TPO)
   Evidence: PMID 2997169, 3153466, 3475693
   Note: SAB different because now HI = H + I due to pKa of -10